bin5.fa_assembly.RAST.mdl (vicru93/Community-scale-metabolic-modelling-in-AD): Valine, leucine and isoleucine degradation
Organism: an organism or community that the file does not name
11 reactions and 16 genes.
The model file names no subsystems; reactions are grouped by the subsystem or pathway that their identifiers have in BiGG, VMH, KEGG or MetaCyc, so a group may be only a fragment of its pathway.

1. (2S,3S)-3-hydroxy-2-methylbutanoyl-CoA:NAD+ oxidoreductase, EC 1.1.1.35, 1.1.1.178
   NAD + 2-methyl-3-hydroxy-butyryl-CoA ⇌ NADH + H+ + 2-Methylacetoacetyl-CoA  (cytosol)
   Genes: bin5.fa_assembly.RAST.CDS.539 and bin5.fa_assembly.RAST.CDS.538 and bin5.fa_assembly.RAST.CDS.400 and bin5.fa_assembly.RAST.CDS.1032

2. acetyl-CoA:propanoyl-CoA 2-C-acetyltransferase, EC 2.3.1.9, 2.3.1.16
   Acetyl-CoA + Propionyl-CoA ⇌ CoA + 2-Methylacetoacetyl-CoA  (cytosol)
   Genes: bin5.fa_assembly.RAST.CDS.1033 and bin5.fa_assembly.RAST.CDS.1033_mRNA

3. (S)-3-Hydroxy-3-methylglutaryl-CoA hydro-lyase (trans-3-methylglutaconyl-CoA-forming), EC 4.2.1.18
   HMG-CoA ⇌ H2O + 3-Methylglutaconyl-CoA  (cytosol)
   Genes: bin5.fa_assembly.RAST.CDS.1999_mRNA and bin5.fa_assembly.RAST.CDS.1999

4. (S)-3-Hydroxyisobutyryl-CoA hydro-lyase, EC 4.2.1.17
   H2O + Methacrylyl-CoA ⇌ (S)-3-Hydroxyisobutyryl-CoA  (cytosol)
   Genes: bin5.fa_assembly.RAST.CDS.538 and bin5.fa_assembly.RAST.CDS.1032 and bin5.fa_assembly.RAST.CDS.539 and bin5.fa_assembly.RAST.CDS.400 and bin5.fa_assembly.RAST.CDS.1625_mRNA and bin5.fa_assembly.RAST.CDS.1625

5. (2S,3S)-3-Hydroxy-2-methylbutanoyl-CoA hydro-liase, EC 4.2.1.17
   2-methyl-3-hydroxy-butyryl-CoA ⇌ H2O + Tiglyl-CoA  (cytosol)
   Genes: bin5.fa_assembly.RAST.CDS.538 and bin5.fa_assembly.RAST.CDS.1032 and bin5.fa_assembly.RAST.CDS.539 and bin5.fa_assembly.RAST.CDS.400 and bin5.fa_assembly.RAST.CDS.1625_mRNA and bin5.fa_assembly.RAST.CDS.1625

6. Branched-chain acyl-CoA dehydrogenase, EC 1.3.99.12
   FADH2 + Tiglyl-CoA → 2-Methylbutyryl-CoA + FAD + H+  (cytosol)

7. (R)-Methylmalonyl-CoA CoA-carbonylmutase, EC 5.4.99.2
   Succinyl-CoA → L-methylmalonyl-CoA  (cytosol)
   Genes: bin5.fa_assembly.RAST.CDS.683 and bin5.fa_assembly.RAST.CDS.683_mRNA and bin5.fa_assembly.RAST.CDS.686 and bin5.fa_assembly.RAST.CDS.686_mRNA

8. 3-Methylcrotonoyl-CoA:carbon-dioxide ligase (ADP-forming), EC 6.4.1.4
   ATP + H2CO3 + Dimethylacryloyl-CoA → ADP + Phosphate + H+ + 3-Methylglutaconyl-CoA  (cytosol)
   Genes: bin5.fa_assembly.RAST.CDS.2000_mRNA and bin5.fa_assembly.RAST.CDS.2000

9. L-Isoleucine:2-oxoglutarate aminotransferase, EC 2.6.1.42
   3MOP + L-Glutamate → 2-Oxoglutarate + L-Isoleucine  (cytosol)

10. L-Valine:2-oxoglutarate aminotransferase, EC 2.6.1.42, 2.6.1.6
   L-Glutamate + 3-Methyl-2-oxobutanoate → 2-Oxoglutarate + L-Valine  (cytosol)

11. L-Leucine:2-oxoglutarate aminotransferase, EC 2.6.1.67, 2.6.1.42, 2.6.1.6
   L-Glutamate + 4MOP → 2-Oxoglutarate + L-Leucine  (cytosol)

Genes: bin5.fa_assembly.RAST.CDS.539, bin5.fa_assembly.RAST.CDS.538, bin5.fa_assembly.RAST.CDS.400, bin5.fa_assembly.RAST.CDS.1032, bin5.fa_assembly.RAST.CDS.1999_mRNA, bin5.fa_assembly.RAST.CDS.1999, bin5.fa_assembly.RAST.CDS.1625_mRNA, bin5.fa_assembly.RAST.CDS.1625, bin5.fa_assembly.RAST.CDS.683, bin5.fa_assembly.RAST.CDS.683_mRNA, bin5.fa_assembly.RAST.CDS.686, bin5.fa_assembly.RAST.CDS.686_mRNA, bin5.fa_assembly.RAST.CDS.2000_mRNA, bin5.fa_assembly.RAST.CDS.2000, bin5.fa_assembly.RAST.CDS.1033, bin5.fa_assembly.RAST.CDS.1033_mRNA